AGORA2 Anaerococcus prevotii DSM 20548: Glutathione metabolism
Organism: Anaerococcus prevotii DSM 20548
3 reactions and 3 genes.

1. Alanyl Aminopeptidase (Cys-Gly), EC 3.4.11.1, 3.4.11.2, 3.4.11.23, 3.4.13.-, 3.4.13.18
   L-cysteinylglycine + Water => L-cysteine + Glycine  (cytosol)
   Genes: g.2043.peg.573 or g.2043.peg.1123
   Rhea 28786; KEGG R00899; MetaNetX MNXR95828

2. Gamma-Glutamylcysteine Synthetase, EC 6.3.2.2
   ATP + L-cysteine + L-glutamate => ADP + gamma-L-Glutamyl-L-cysteine + proton + hydrogenphosphate  (cytosol)
   Genes: g.2043.peg.1217
   Rhea 13288; KEGG R00894; MetaNetX MNXR100074

3. Gamma-glutamyltransferase, EC 2.3.2.2
   L-cysteinylglycine + L-glutamate => Reduced glutathione + Water  (cytosol)
   MetaNetX MNXR31648